A KEGG organism pathway
Organism: Halomonas sp. 1513 (Prokaryotes > Bacteria > other Gammaproteobacteria > Halomonas)
Projected from a reference pathway through KEGG orthologs, so not all of it need apply to this organism.

[Reactions]
  2-Hydroxymuconate <=> gamma-Oxalocrotonate (R03966, EC 5.3.2.6). Catalysed by 4-oxalocrotonate tautomerase: BWR19_03035.
  2-Hydroxy-5-methyl-cis,cis-muconate <=> 2-Oxo-5-methyl-cis-muconate (R05389, EC 5.3.2.6). Catalysed by 4-oxalocrotonate tautomerase: BWR19_03035.
  5-Carboxymethyl-2-hydroxymuconate <=> 5-Carboxy-2-oxohept-3-enedioate (R04379, EC 5.3.3.10). Catalysed by 5-carboxymethyl-2-hydroxymuconate isomerase: BWR19_11200.
  2-Carboxy-2,5-dihydro-5-oxofuran-2-acetate => 2-Oxo-2,3-dihydrofuran-5-acetate. 2-Carboxy-2,5-dihydro-5-oxofuran-2-acetate <=> 2-Oxo-2,3-dihydrofuran-5-acetate + CO2 (R03470, EC 4.1.1.44). Catalysed by 4-carboxymuconolactone decarboxylase: BWR19_13745, BWR19_16575.
  Phenol => 4-Hydroxybenzoate. 4-Hydroxybenzoate <=> Phenol + CO2 (R01238, EC 4.1.1.61). Catalysed by flavin prenyltransferase: BWR19_07645.
  1-Hydroxymethylnaphthalene => 1-Naphthaldehyde. 1-Hydroxymethylnaphthalene + NAD+ <=> 1-Naphthaldehyde + NADH + H+ (R06917, EC 1.1.1.1). Catalysed by S-(hydroxymethyl)glutathione dehydrogenase / alcohol dehydrogenase: BWR19_03855, BWR19_16720.
  (2-Naphthyl)methanol => 2-Naphthaldehyde. (2-Naphthyl)methanol + NAD+ <=> 2-Naphthaldehyde + NADH + H+ (R06927, EC 1.1.1.1). Catalysed by S-(hydroxymethyl)glutathione dehydrogenase / alcohol dehydrogenase: BWR19_03855, BWR19_16720.

This pathway is Degradation of aromatic compounds - Halomonas sp. 1513.
KEGG pathway halo01220
Class: Pathway map
